Zm_model_may_06_anaerobic_GF_2026_isobutanol (nnguyen3/Zmobilis-OptKnock): Glutamate Metabolism
Organism: Zymomonas mobilis subsp. mobilis ZM4 = ATCC 31821
6 reactions and 5 genes.

1. Glutaminase, EC 1.4.1.13, 1.4.7.1, 3.5.1.2
   H2O + L-Glutamine → Ammonium + L-Glutamate  (periplasm)
   Genes: ZMO1_ZMO1683

2. Glutaminase, EC 1.4.1.13, 1.4.7.1, 3.5.1.2
   L-Glutamine + H2O → Ammonium + L-Glutamate  (cytosol)
   Genes: ZMO1_ZMO1683

3. Glutamate Decarboxylase, EC 4.1.1.15
   H+ + L-Glutamate → 4-Aminobutanoate + CO2  (cytosol)
   Genes: ZMO1_ZMO1020

4. Glutamate dehydrogenase (NADP), EC 1.4.1.13, 1.4.1.3, 1.4.1.4
   NADP+ + L-Glutamate + H2O ⇌ 2-Oxoglutarate + H+ + Ammonium + NADPH  (cytosol)
   Genes: ZMO1_ZMO1116 and ZMO1_ZMO1117

5. Glutamate synthase (NADPH), EC 1.4.1.13
   2-Oxoglutarate + H+ + L-Glutamine + NADPH → NADP+ + 2 L-Glutamate  (cytosol)
   Genes: ZMO1_ZMO1116 and ZMO1_ZMO1117

6. Glutamine synthetase, EC 6.3.1.2
   Ammonium + ATP + L-Glutamate → H+ + ADP + Phosphate + L-Glutamine  (cytosol)
   Genes: ZMO1_ZMO0493